One subsystem of cmtKEGGModel (sysbiomics/Cordyceps_militaris-GEM), a genome-scale metabolic model of an organism or community that the file does not name: 18 reactions and 39 genes.

1. 1,2-diacyl-sn-glycerol 3-phosphate phosphohydrolase, EC 3.1.3.4, 3.1.3.81
   H2O + Phosphatidate <=> Orthophosphate + 1,2-Diacyl-sn-glycerol  (system)
   Genes: (CCM_01143) or (CCM_01708) or (CCM_05427)

2. triacylglycerol acylhydrolase, EC 3.1.1.3
   H2O + Triacylglycerol <=> Fatty acid + 1,2-Diacyl-sn-glycerol  (system)
   Genes: (CCM_02791) or (CCM_06112) or (CCM_06233) or (CCM_08202) or (CCM_08435)

3. 1-acylglycerol acylhydrolase, EC 3.1.1.23
   H2O + 1-Acylglycerol <=> Glycerol + Fatty acid  (system)
   Genes: CCM_03975

4. sn-glycerol-3-phosphate phosphohydrolase, EC 3.1.3.21
   H2O + sn-Glycerol 3-phosphate <=> Orthophosphate + Glycerol  (system)
   Genes: CCM_06603

5. ATP:glycerol 3-phosphotransferase, EC 2.7.1.30
   ATP + Glycerol <=> ADP + sn-Glycerol 3-phosphate  (system)
   Genes: CCM_01737

6. acyl-CoA:sn-glycerol-3-phosphate 1-O-acyltransferase, EC 2.3.1.15
   Acyl-CoA + sn-Glycerol 3-phosphate <=> CoA + 1-Acyl-sn-glycerol 3-phosphate  (system)
   Genes: CCM_05062

7. acyl-CoA:1-acyl-sn-glycerol-3-phosphate 2-O-acyltransferase, EC 2.3.1.51
   CoA + Phosphatidate <=> Acyl-CoA + 1-Acyl-sn-glycerol 3-phosphate  (system)
   Genes: (CCM_01745) or (CCM_02787) or (CCM_02791) or (CCM_05827) or (CCM_08202)

8. acyl-CoA:1,2-diacyl-sn-glycerol O-acyltransferase, EC 2.3.1.20
   CoA + Triacylglycerol <=> Acyl-CoA + 1,2-Diacyl-sn-glycerol  (system)
   Genes: CCM_05029

9. acyl-CoA:2-acylglycerol O-acyltransferase, EC 2.3.1.22
   Acyl-CoA + 1-Acylglycerol => CoA + 1,2-Diacyl-sn-glycerol  (system)
   Genes: CCM_06662

10. 1,2-diacyl-sn-glycerol acylhydrolase, EC 3.1.1.3
   H2O + 1,2-Diacyl-sn-glycerol <=> Fatty acid + 1-Acylglycerol  (system)
   Genes: (CCM_02791) or (CCM_06112) or (CCM_06233) or (CCM_08202) or (CCM_08435)

11. 2,3-dehydroacyl-CoA:2-acylglycerol O-acyltransferase, EC 2.3.1.22
   2,3-Dehydroacyl-CoA + 1-Acylglycerol => CoA + 1,2-Diacyl-sn-glycerol  (system)
   Genes: CCM_06662

12. Phospholipid:1,2-diacyl-sn-glycerol O-acyltransferase, EC 2.3.1.158
   1,2-Diacyl-sn-glycerol + Phospholipid => Triacylglycerol + Lysophospholipid  (system)
   Genes: CCM_01242

13. glycerol:NADP+ 2-oxidoreductase (glycerone-forming), EC 1.1.1.156
   NADP+ + Glycerol <=> NADPH + H+ + Glycerone  (system)
   Genes: (CCM_01682) or (CCM_03850) or (CCM_06321) or (CCM_06364) or (CCM_06560)

14. ATP:glycerone phosphotransferase, EC 2.7.1.29
   ATP + Glycerone <=> ADP + Glycerone phosphate  (system)
   Genes: (CCM_01642) or (CCM_03212) or (CCM_08253)

15. Glycerol:NAD+ oxidoreductase, EC 1.1.1.21, 1.1.1.72
   NAD+ + Glycerol <=> NADH + H+ + D-Glyceraldehyde  (system)
   Genes: (CCM_03850) or (CCM_06364)

16. D-Glyceraldehyde:NAD+ oxidoreductase, EC 1.2.1.3
   H2O + NAD+ + D-Glyceraldehyde <=> NADH + H+ + D-Glycerate  (system)
   Genes: (CCM_03300) or (CCM_05126) or (CCM_05384) or (CCM_05450) or (CCM_07151) or (CCM_07713) or (CCM_08195) or (CCM_08475)

17. glycerol:NADP+ oxidoreductase, EC 1.1.1.2, 1.1.1.21, 1.1.1.372, 1.1.1.72
   NADP+ + Glycerol <=> NADPH + H+ + D-Glyceraldehyde  (system)
   Genes: (CCM_02761) or (CCM_03850) or (CCM_06364) or (CCM_07382) or (CCM_08946)

18. Digalactosyl-diacylglycerol galactohydrolase, EC 3.2.1.22
   H2O + Digalactosyl-diacylglycerol => D-Galactose + 1,2-Diacyl-3-beta-D-galactosyl-sn-glycerol  (system)
   Genes: (CCM_08208) or (CCM_09074)

Genes: CCM_06603, CCM_01737, CCM_05062, CCM_01642, CCM_03212, CCM_08253, CCM_01682, CCM_03850, CCM_06321, CCM_06364, CCM_06560, CCM_03975, CCM_03300, CCM_05126, CCM_05384, CCM_05450, CCM_07151, CCM_07713, CCM_08195, CCM_08475, CCM_01143, CCM_01708, CCM_05427, CCM_01745, CCM_02787, CCM_02791, CCM_05827, CCM_08202, CCM_06112, CCM_06233, CCM_08435, CCM_05029, CCM_06662, CCM_08208, CCM_09074, CCM_01242, CCM_02761, CCM_07382, CCM_08946

Subsystem: Glycerolipid metabolism